# De Novo Triacylglycerol Biosynthesis TG(20:3(8Z,11Z,14Z)/22:4(7Z,10Z,13Z,16Z)/20:4(8Z,11Z,14Z,17Z)) (SMP0035201, PW036103)

Organism: Homo sapiens
Category: Metabolic

## Description
A triglyceride (TG, triacylglycerol, TAG, or triacylglyceride) is an ester derived from glycerol and three fatty acids. Triglycerides are the main constituents of body fat in humans and other animals, as well as vegetable fat. They are also present in the blood to enable the bidirectional transference of adipose fat and blood glucose from the liver, and are a major component of human skin oils. (Wikipedia) De novo biosynthesis of triglycerides is also known as the phosphatidic acid pathway, and it is mainly associated with the liver and adipose tissue. All membrane-localized enzymes are coloured dark green in the image. First, dihydroxyacetone phosphate (or glycerone phosphate) from glycolysis is used by the cytosolic enzyme glycerol-3-phosphate dehydrogenase [NAD(+)] to synthesize sn-glycerol 3-phosphate. Second, the mitochondrial outer membrane enzyme glycerol-3-phosphate acyltransferase esterifies an acyl-group to the sn-1 position of sn-glycerol 3-phosphate to form 1-acyl-sn-glycerol 3-phosphate (lysophosphatidic acid or LPA). The next three steps are localized to the endoplasmic reticulum membrane. The enzyme 1-acyl-sn-glycerol-3-phosphate acyltransferase converts LPA into phosphatidic acid (1,2-diacyl-sn-glycerol 3-phosphate) by esterifying an acyl-group to the sn-2 position of the glycerol backbone. Next, magnesium-dependent phosphatidate phosphatase catalyzes the conversion of phosphatidic acid into diacylglycerol. Last, the enzyme diacylglycerol O-acyltransferase synthesizes triacylglycerol from diacylglycerol and a fatty acyl-CoA.

## Reactions
1. NADH + Dihydroxyacetone phosphate + Hydrogen Ion => NAD + Glycerol 3-phosphate; catalysed by Glycerol-3-phosphate dehydrogenase [NAD(+)], cytoplasmic (GPD1)
2. Dihomo-gamma-Linolenoyl-CoA + Glycerol 3-phosphate => Coenzyme A + LPA(20:3(8Z,11Z,14Z)/0:0); catalysed by Glycerol-3-phosphate acyltransferase 1, mitochondrial (GPAM)
3. LPA(20:3(8Z,11Z,14Z)/0:0) + Adrenoyl-CoA => Coenzyme A + PA(20:3(8Z,11Z,14Z)/22:4(7Z,10Z,13Z,16Z)); catalysed by 1-acyl-sn-glycerol-3-phosphate acyltransferase alpha (AGPAT1)
4. Water + PA(20:3(8Z,11Z,14Z)/22:4(7Z,10Z,13Z,16Z)) => DG(20:3(8Z,11Z,14Z)/22:4(7Z,10Z,13Z,16Z)/0:0) + Phosphate; catalysed by Phosphatidate phosphatase LPIN1 (LPIN1)
5. DG(20:3(8Z,11Z,14Z)/22:4(7Z,10Z,13Z,16Z)/0:0) + Eicosatetraenoyl-CoA => Coenzyme A + TG(20:3(8Z,11Z,14Z)/22:4(7Z,10Z,13Z,16Z)/20:4(8Z,11Z,14Z,17Z)); catalysed by Diacylglycerol O-acyltransferase 1 (DGAT1)

## Linked pathways
Glycolysis via Dihydroxyacetone phosphate

## Proteins
Glycerol-3-phosphate acyltransferase 1, mitochondrial (GPAM, Q9HCL2); Glycerol-3-phosphate dehydrogenase [NAD(+)], cytoplasmic (GPD1, P21695); 1-acyl-sn-glycerol-3-phosphate acyltransferase alpha (AGPAT1, Q99943); Diacylglycerol O-acyltransferase 1 (DGAT1, O75907); Phosphatidate phosphatase LPIN1 (LPIN1, Q14693)

## Metabolites
Adrenoyl-CoA; Coenzyme A; DG(20:3(8Z,11Z,14Z)/22:4(7Z,10Z,13Z,16Z)/0:0); Dihomo-gamma-Linolenoyl-CoA; Dihydroxyacetone phosphate; Eicosatetraenoyl-CoA; Glycerol 3-phosphate; Hydrogen Ion; LPA(20:3(8Z,11Z,14Z)/0:0); NAD; NADH; PA(20:3(8Z,11Z,14Z)/22:4(7Z,10Z,13Z,16Z)); Phosphate; TG(20:3(8Z,11Z,14Z)/22:4(7Z,10Z,13Z,16Z)/20:4(8Z,11Z,14Z,17Z)); Water

## References
PMID 18238778, PMID 21873652, PMID 16214399, PMID 8944226, PMID 24549054, PMID 7772607, PMID 14702039, PMID 17974005